AGORA 1.03 Clostridium butyricum E4 str. BoNT E BL5262: Ubiquinone and other terpenoid-quinone biosynthesis
Organism: Clostridium butyricum E4 str. BoNT E BL5262
18 reactions and 2 genes.

- chorismate => 4-hydroxybenzoate + pyruvate in the cytosol. Chorismate pyruvate lyase (EC 4.1.3.40), no gene assigned.
- 4-hydroxybenzoate + all-trans-Octaprenyl diphosphate => 3-Octaprenyl-4-hydroxybenzoate + Diphosphate in the cytosol. Hydroxybenzoate octaprenyltransferase (EC 2.5.1.39), no gene assigned.
- 3-Octaprenyl-4-hydroxybenzoate + H+ => 2-Octaprenylphenol + CO2 in the cytosol. Octaprenyl-hydroxybenzoate decarboxylase (EC 4.1.1.98), encoded by g.2662.peg.3890 or g.2662.peg.3786.
- 2-Octaprenylphenol + 2 ATP + 3 H2O + NAD+ => 2-Octaprenyl-6-hydroxyphenol + 2 ADP + 3 H+ + NADH + 2 phosphate in the cytosol. 2-Octaprenylphenol hydroxylase (anaerobic), no gene assigned.
- 2-Octaprenyl-6-hydroxyphenol + S-Adenosyl-L-methionine => 2-Octaprenyl-6-methoxyphenol + S-Adenosyl-L-homocysteine + H+ in the cytosol. 2-octaprenyl-6-hydroxyphenol methylase (EC 2.1.1.222), no gene assigned.
- 2-Octaprenyl-6-methoxyphenol + 2 ATP + 3 H2O + NAD+ => 2-Octaprenyl-6-methoxy-1,4-benzoquinol + 2 ADP + 3 H+ + NADH + 2 phosphate in the cytosol. 2-octaprenyl-6-methoxyphenol hydroxylase (anaerobic), no gene assigned.
- 2-Octaprenyl-6-methoxy-1,4-benzoquinol + S-Adenosyl-L-methionine => 2-Octaprenyl-3-methyl-6-methoxy- 1,4-benzoquinol + S-Adenosyl-L-homocysteine + H+ in the cytosol. 2-Octaprenyl-6-methoxy-benzoquinol methylase (EC 2.1.1.201), no gene assigned.
- 2-Octaprenyl-3-methyl-6-methoxy- 1,4-benzoquinol + 2 ATP + 3 H2O + NAD+ => 2-Octaprenyl-3-methyl-5-hydroxy-6-methoxy-1,4-benzoquinol + 2 ADP + 3 H+ + NADH + 2 phosphate in the cytosol. 2-Octaprenyl-3-methyl-6-methoxy-1,4-benzoquinol hydroxylase (anaerobic), no gene assigned.
- 2-Octaprenyl-3-methyl-5-hydroxy-6-methoxy-1,4-benzoquinol + S-Adenosyl-L-methionine => S-Adenosyl-L-homocysteine + H+ + Ubiquinol-8 in the cytosol. 3-Dimethylubiquinonol 3-methyltransferase (EC 2.1.1.64), no gene assigned.
- S-Adenosyl-L-homocysteine + H+ + Menaquinone 7 => 2-Demethylmenaquinone 7 + S-Adenosyl-L-methionine in the cytosol. S-adenosylmethione:2-demthylmenaquinone methyltransferase (menaquinone 7), reversed, no gene assigned.
- 2-Demethylmenaquinone 7 + CO2 + NADH + Diphosphate => 1,4-Dihydroxy-2-naphthoate + all-trans-Heptaprenyl diphosphate + NAD+ in the cytosol. 1,4-dihydroxy-2-naphthoate polyprenyltransferase, no gene assigned.
- 1,4-Dihydroxy-2-naphthoate + H+ + all-trans-Octaprenyl diphosphate => 2-Demethylmenaquinol 8 + CO2 + Diphosphate in the cytosol. 1,4-dihydroxy-2-naphthoate octaprenyltransferase (EC 2.5.1.74), no gene assigned.
- 2-Demethylmenaquinol 8 + S-Adenosyl-L-methionine => S-Adenosyl-L-homocysteine + H+ + Menaquinol 8 in the cytosol. S-adenosylmethione:2-demthylmenaquinole methyltransferase (menaquinone 8) (EC 2.1.1.163), no gene assigned.
- 2-Oxoglutarate + H+ + Isochorismate <=> 2-Succinyl-6-hydroxy-2,4-cyclohexadiene-1-carboxylate + CO2 + pyruvate in the cytosol. 2 succinyl 6 hydroxy 2 4 cyclohexadiene 1 carboxylate synthase, no gene assigned.
- 2-Succinyl-6-hydroxy-2,4-cyclohexadiene-1-carboxylate => H2O + o-Succinylbenzoate in the cytosol. O-succinylbenzoate-CoA synthase (EC 4.2.1.113), no gene assigned.
- ATP + CoA + o-Succinylbenzoate => AMP + Diphosphate + O-Succinylbenzoyl-CoA in the cytosol. o-succinylbenzoate-CoA ligase (EC 6.2.1.26), no gene assigned.
- O-Succinylbenzoyl-CoA => CoA + 1,4-Dihydroxy-2-naphthoate in the cytosol. naphthoate synthase (EC 4.1.3.36), no gene assigned.
- chorismate <=> Isochorismate in the cytosol. isochorismate synthase (EC 5.4.4.2), no gene assigned.

Genes: g.2662.peg.3890, g.2662.peg.3786